Glutathione metabolism in Escherichia coli O104 H4 str 11 4632 C4
Subsystem of AGORA2 Escherichia coli O104 H4 str 11 4632 C4, a genome-scale metabolic model of Escherichia coli O104 H4 str 11 4632 C4, version 2.01. It holds 12 reactions and 24 genes.

reaction | equation | compartment | EC | gene rule | PMID
Alanyl Aminopeptidase (Cys-Gly) | L-cysteinylglycine + H2O → L-cysteine + Glycine | cytosol | 3.4.11.1, 3.4.11.2, 3.4.11.23, 3.4.13.-, 3.4.13.18 | (EUNG_RS00975 or WP_001018194.1) or EUNG_RS02490 or EUNG_RS12590 or EUNG_RS21390 or EUNG_RS24890 or EUNG_RS21915 or (WP_000133582.1 or EUNG_RS11930) or (EUNG_RS21915 or EUNG_RS02125) | -
Gamma-Glutamylcysteine Synthetase | ATP + L-cysteine + L-glutamate → ADP + gamma-L-Glutamyl-L-cysteine + H+ + phosphate | cytosol | 6.3.2.2 | WP_001130707.1 or WP_000611800.1 or EUNG_RS11250 | -
Glutathione Synthetase | ATP + gamma-L-Glutamyl-L-cysteine + Glycine → ADP + Reduced glutathione + H+ + phosphate | cytosol | 6.3.2.3 | EUNG_RS09895 or WP_000593273.1 | -
Glutathione: 15-HPETE oxidoreductase | 15(S)-HPETE(1-) + 2 Reduced glutathione ⇌ Oxidized glutathione + H2O + (15S)-15-Hydroxy-5,8,11-cis-13-trans-eicosatetraenoate | cytosol | - | WP_001154183.1 or EUNG_RS16610 | -
glutathione disulfide reductase | 2 Reduced glutathione + NADP+ ⇌ Oxidized glutathione + H+ + NADPH | cytosol | 1.8.1.7 | WP_000160808.1 or EUNG_RS06730 | -
Glutathione Peroxidase | 2 Reduced glutathione + Hydrogen peroxide → Oxidized glutathione + 2 H2O | cytosol | 1.11.1.9 | (EUNG_RS16610 or WP_001154183.1) or (WP_001154183.1 or EUNG_RS16610) | -
Glutathione:poly(4-glutamyl-cysteinyl)glycine 4-glutamylcysteinyltransferase | (gamma-Glutamylcysteine)n-glycine + Reduced glutathione ⇌ [Glu(-Cys)]n+1-Gly + Glycine | cytosol | - | WP_000595090.1 | -
5-Oxoproline Amidohydrolase (ATP-Hydrolysing) (Ir) | 5-oxoprolinate + ATP + 2 H2O → ADP + L-glutamate + H+ + phosphate | cytosol | 3.5.2.9 | WP_000105559.1 or EUNG_RS09940 | -
(5-Glutamyl)-peptide:amino-acid 5-glutamyltransferase | L-3-Cyanoalanine + L-glutamate + H+ ⇌ gamma-Glutamyl-beta-cyanoalanine + H2O | cytosol | 2.3.2.2 | EUNG_RS07120 | -
(5-Glutamyl)-peptide:amino-acid 5-glutamyltransferase | L-3-Cyanoalanine + L-glutamate + 2 H+ → gamma-Glutamyl-3-aminopropiononitrile + CO2 + H2O | cytosol | 2.3.2.2 | EUNG_RS07120 | -
Gamma-glutamyltransferase | L-cysteinylglycine + L-glutamate → Reduced glutathione + H2O | cytosol | 2.3.2.2 | EUNG_RS07120 | -
trypanothione:hydroperoxide oxidoreductase | N1,N8-Bis(glutathionyl)spermidine + Hydroperoxide ⇌ H2O + ROH + Trypanothione disulfide | cytosol | - | WP_001068682.1 | -

Genes: EUNG_RS07120, EUNG_RS00975, WP_001018194.1, EUNG_RS02490, EUNG_RS12590, EUNG_RS21390, EUNG_RS24890, EUNG_RS21915, WP_000133582.1, EUNG_RS11930, EUNG_RS02125, WP_001130707.1, WP_000611800.1, EUNG_RS11250, WP_001154183.1, EUNG_RS16610, WP_000160808.1, EUNG_RS06730, EUNG_RS09895, WP_000593273.1, WP_000105559.1, EUNG_RS09940, WP_000595090.1, WP_001068682.1